747.973 (emmamglass/Bacterial_Pathogens_GENRE_Database): Pyrimidine metabolism
Organism: Pasteurella multocida
77 reactions and 73 genes.
The model file names no subsystems; reactions are grouped by the subsystem or pathway that their identifiers have in BiGG, VMH, KEGG or MetaCyc, so a group may be only a fragment of its pathway.
Gene identifiers with a prefix, such as sti:Sthe_0940, appear to be sequence matches in KEGG and can belong to other species.

1. Deoxycytidine Triphosphate:Dna Deoxynucleotidyltransferase (Dna-Directed), EC 2.7.7.7
   PPi -> dCTP  (cytosol)
   Genes: pdag:4362423_00499 or pdag:4362423_01105 or sti:Sthe_0940 or mesp:C1M53_11155 or hhy:Halhy_5346 or pdag:4362423_00159 or rxy:Rxyl_3166 or pdag:4362423_00002 or pdag:4362423_00179 or pdag:4362423_02091 or gmo:NCTC11323_01424 or pdag:4362423_01333 or gsa:FOC50_08055 or pdag:4362423_00406 or cau:Caur_1621 or pdag:4362423_01472

2. Dcdp Phosphotransferase, EC 2.7.4.6
   ATP + dCDP <-> ADP + dCTP  (cytosol)
   Genes: pdag:4362423_01208

3. dCTP:cytidine 5'-phosphotransferase, EC 2.7.1.48
   dCTP + Cytidine <-> CMP + H+ + dCDP  (cytosol)
   Genes: pdag:4362423_00166

4. 2'-Deoxycytidine diphosphate:oxidized-thioredoxin 2'-oxidoreductase, EC 1.17.4.1
   CDP + trdrd <-> dCDP + H2O + trdox  (cytosol)
   Genes: pdag:4362423_00643 or pdag:4362423_00686 or acf:AciM339_1486

5. dCTP:uridine 5'-phosphotransferase, EC 2.7.1.48
   Uridine + dCTP <-> H+ + UMP + dCDP  (cytosol)
   Genes: pdag:4362423_00166

6. Rxnqt-4150, EC 3.1.3.5
   H2O + UMP -> Uridine + Phosphate  (cytosol)
   Genes: pdag:4362423_01418 or bana:BARAN1_0251 or pdag:4362423_01728 or pdag:4362423_01681 or bhud:A6A11_03440 or vpn:A21D_00711 or amt:Amet_0542 or pdag:4362423_02114

7. Cytidine Deaminase, EC 3.5.4.5
   H2O + H+ + Cytidine <-> NH3 + Uridine  (cytosol)
   Genes: dau:Daud_2046 or pdag:4362423_00940

8. ITP:uridine 5'-phosphotransferase, EC 2.7.1.48
   ITP + Uridine <-> H+ + IDP + UMP  (cytosol)
   Genes: pdag:4362423_00166

9. ITP:cytidine 5'-phosphotransferase, EC 2.7.1.48
   ITP + Cytidine <-> CMP + H+ + IDP  (cytosol)
   Genes: pdag:4362423_00166

10. dUTP:uridine 5'-phosphotransferase, EC 2.7.1.48
   Uridine + dUTP <-> H+ + UMP + dUDP  (cytosol)
   Genes: pdag:4362423_00166

11. dGTP:uridine 5'-phosphotransferase, EC 2.7.1.48
   dGTP + Uridine <-> H+ + UMP + dGDP  (cytosol)
   Genes: pdag:4362423_00166

12. GTP:uridine 5'-phosphotransferase, EC 2.7.1.48
   GTP + Uridine <-> GDP + H+ + UMP  (cytosol)
   Genes: pdag:4362423_00166

13. UTP:uridine 5'-phosphotransferase, EC 2.7.1.48
   UTP + Uridine <-> UDP + H+ + UMP  (cytosol)
   Genes: pdag:4362423_00166

14. dTTP:uridine 5'-phosphotransferase, EC 2.7.1.48
   Uridine + TTP <-> H+ + UMP + dTDP  (cytosol)
   Genes: pdag:4362423_00166

15. ATP:uridine 5'-phosphotransferase, EC 2.7.1.48
   ATP + Uridine <-> ADP + H+ + UMP  (cytosol)
   Genes: pdag:4362423_00166

16. dATP:uridine 5'-phosphotransferase, EC 2.7.1.48
   dATP + Uridine <-> H+ + UMP + dADP  (cytosol)
   Genes: pdag:4362423_00166

17. Ump Kinase, EC 2.7.4.14, 2.7.4.22, 2.7.4.4
   ATP + H+ + UMP <-> ADP + UDP  (cytosol)
   Genes: pdag:4362423_00477 or pdag:4362423_01402

18. dATP:cytidine 5'-phosphotransferase, EC 2.7.1.48
   dATP + Cytidine <-> CMP + H+ + dADP  (cytosol)
   Genes: pdag:4362423_00166

19. Dtdp Phosphotransferase, EC 2.7.4.6
   dTDP + ATP <-> ADP + TTP  (cytosol)
   Genes: pdag:4362423_01208

20. dTTP:cytidine 5'-phosphotransferase, EC 2.7.1.48
   TTP + Cytidine <-> CMP + H+ + dTDP  (cytosol)
   Genes: pdag:4362423_00166

21. Thymidylate Kinase, EC 2.7.4.12, 2.7.4.13, 2.7.4.9
   ATP + H+ + dTMP <-> ADP + dTDP  (cytosol)
   Genes: pdag:4362423_01471 or sesp:BN6_03330

22. dGTP:cytidine 5'-phosphotransferase, EC 2.7.1.48
   dGTP + Cytidine <-> CMP + H+ + dGDP  (cytosol)
   Genes: pdag:4362423_00166

23. 2'-Deoxyuridine 5'-diphosphate:oxidized-thioredoxin, EC 1.17.4.1
   UDP + trdrd <-> dUDP + H2O + trdox  (cytosol)
   Genes: pdag:4362423_00643 or pdag:4362423_00686 or acf:AciM339_1486

24. Dudp Phosphotransferase, EC 2.7.4.6
   ATP + dUDP <-> ADP + dUTP  (cytosol)
   Genes: pdag:4362423_01208

25. Dutp Pyrophosphatase, EC 3.6.1.19, 3.6.1.23
   dUTP + H2O -> PPi + 2 H+ + dUMP  (cytosol)
   Genes: pdag:4362423_00008 or cst:CLOST_0588 or pdag:4362423_01458

26. ATP:deoxyuridine 5'-phosphotransferase, EC 2.7.1.21
   Deoxyuridine + ATP <-> dUMP + ADP + H+  (cytosol)
   Genes: pdag:4362423_02074

27. 5'-Nucleotidase (Dump), EC 3.1.3.5
   H2O + dUMP -> Phosphate + Deoxyuridine  (cytosol)
   Genes: pdag:4362423_01418 or pdag:4362423_00968 or bana:BARAN1_0251 or pdag:4362423_01728 or pdag:4362423_01681 or bhud:A6A11_03440 or vpn:A21D_00711 or amt:Amet_0542 or pdag:4362423_02114

28. Deoxycytidine aminohydrolase, EC 3.5.4.14, 3.5.4.5
   H2O + H+ + Deoxycytidine <-> NH3 + Deoxyuridine  (cytosol)
   Genes: dau:Daud_2046 or pdag:4362423_00940

29. deoxyuridine:orthophosphate 2-deoxy-D-ribosyltransferase, EC 2.4.2.1, 2.4.2.23, 2.4.2.3
   Phosphate + Deoxyuridine <-> deoxyribose-1-phosphate + Uracil  (cytosol)
   Genes: pdag:4362423_01719 or pdag:4362423_01596

30. UMP diphosphorylase, EC 2.4.2.9
   Uracil + PRPP -> PPi + H+ + UMP  (cytosol)
   Genes: pdag:4362423_02101 or pdag:4362423_01347

31. Uridine:Phosphate Alpha-D-Ribosyltransferase, EC 2.4.2.2, 2.4.2.3
   Phosphate + Uridine <-> Uracil + Ribose 1-phosphate  (cytosol)
   Genes: pdag:4362423_01719

32. ATP:dUMP phosphotransferase, EC 2.7.4.4, 2.7.4.9
   ATP + H+ + dUMP <-> ADP + dUDP  (cytosol)
   Genes: pdag:4362423_01471 or sesp:BN6_03330

33. dUTP:cytidine 5'-phosphotransferase, EC 2.7.1.48
   dUTP + Cytidine <-> CMP + H+ + dUDP  (cytosol)
   Genes: pdag:4362423_00166

34. 5,10-Methylenetetrahydrofolate:dUMP C-methyltransferase, EC 2.1.1.45
   5-10-Methylenetetrahydrofolate + dUMP -> dTMP + Dihydrofolate  (cytosol)
   Genes: pdag:4362423_00373

35. ATP:thymidine 5'-phosphotransferase, EC 2.7.1.21
   Thymidine + ATP <-> dTMP + ADP + H+  (cytosol)
   Genes: pdag:4362423_02074

36. 5'-nucleotidase (dTMP), EC 3.1.3.35, 3.1.3.5
   H2O + dTMP -> Phosphate + Thymidine  (cytosol)
   Genes: pdag:4362423_01418 or pdag:4362423_00968 or bana:BARAN1_0251 or pdag:4362423_01728 or pdag:4362423_01681 or bhud:A6A11_03440 or vpn:A21D_00711 or amt:Amet_0542 or pdag:4362423_02114

37. Dcmp Aminohydrolase, EC 3.5.4.12
   H2O + H+ + dCMP <-> NH3 + dUMP  (cytosol)
   Genes: mzi:HWN40_11365

38. Dctp Deaminase, EC 3.5.4.13
   H2O + H+ + dCTP <-> NH3 + dUTP  (cytosol)
   Genes: pdag:4362423_00167

39. Thioredoxin Reductase (Nadph), EC 1.6.4.5, 1.8.1.9
   trdox + NADPH + H+ <-> trdrd + NADP  (cytosol)
   Genes: msal:DSM43276_02439 or halr:EFA46_010485 or pdag:4362423_01093

40. Cytidylate Kinase, EC 2.7.4.14, 2.7.4.25
   ATP + H+ + dCMP <-> ADP + dCDP  (cytosol)
   Genes: pdag:4362423_00477

41. Deoxythymidine Triphosphate:Dna Deoxynucleotidyltransferase (Dna-Directed), EC 2.7.7.7
   PPi -> TTP  (cytosol)
   Genes: pdag:4362423_00499 or pdag:4362423_01105 or sti:Sthe_0940 or mesp:C1M53_11155 or hhy:Halhy_5346 or pdag:4362423_00159 or rxy:Rxyl_3166 or pdag:4362423_00002 or pdag:4362423_00179 or pdag:4362423_02091 or gmo:NCTC11323_01424 or pdag:4362423_01333 or gsa:FOC50_08055 or pdag:4362423_00406 or cau:Caur_1621 or pdag:4362423_01472

42. CARBPSYN-RXN, EC 6.3.5.5
   L-Glutamine + H2CO3 + H2O + 2 ATP -> Carbamoylphosphate + 2 ADP + Phosphate + L-Glutamate + 2 H+  (cytosol)
   Genes: haxi:HAALTHF_04080n or pdag:4362423_01826 or pdag:4362423_01829

43. P1,P4-Bis(5'-Uridyl)-Tetraphosphate Uridylohydrolase, EC 3.6.1.17
   UppppU + H2O -> UTP + H+ + UMP  (cytosol)
   Genes: lrr:N134_09020

44. ATP:UDP phosphotransferase, EC 2.7.4.6
   ATP + UDP <-> ADP + UTP  (cytosol)
   Genes: pdag:4362423_01208

45. UTP:cytidine 5'-phosphotransferase, EC 2.7.1.48
   UTP + Cytidine <-> UDP + CMP + H+  (cytosol)
   Genes: pdag:4362423_00166

46. CTP synthase, EC 6.3.4.2
   H2O + ATP + L-Glutamine + UTP -> ADP + Phosphate + L-Glutamate + CTP + 2 H+  (cytosol)
   Genes: hhm:BN341_18130 or pdag:4362423_02062

47. ATP:CDP phosphotransferase, EC 2.7.4.6
   ATP + CDP <-> ADP + CTP  (cytosol)
   Genes: pdag:4362423_01208

48. CTP aminohydrolase, EC 3.5.4.13
   H2O + CTP + H+ <-> NH3 + UTP  (cytosol)
   Genes: pdag:4362423_00167

49. Utp:Ammonia Ligase (Adp-Forming), EC 6.3.4.2
   ATP + NH3 + UTP -> ADP + Phosphate + CTP + 2 H+  (cytosol)
   Genes: hhm:BN341_18130 or pdag:4362423_02062

50. Ctp Diphosphohydrolase (Diphosphate-Forming), EC 3.6.1.-, 3.6.1.65, 3.6.1.8
   CTP + H2O -> PPi + CMP + 2 H+  (cytosol)
   Genes: pdag:4362423_01603

51. Uridine triphosphate pyrophosphohydrolase, EC 3.6.1.19, 3.6.1.8
   H2O + UTP -> PPi + 2 H+ + UMP  (cytosol)
   Genes: pdag:4362423_01603

52. 5'-Nucleotidase (Dcmp), EC 3.1.3.-, 3.1.3.5
   dCMP + H2O -> Deoxycytidine + Phosphate  (cytosol)
   Genes: pdag:4362423_01418 or pdag:4362423_00968 or bana:BARAN1_0251 or pdag:4362423_01728 or pdag:4362423_01681 or bhud:A6A11_03440 or vpn:A21D_00711 or amt:Amet_0542 or pdag:4362423_02114

53. Cytidine-5'-Monophosphate Phosphohydrolase, EC 3.1.3.5, 3.1.3.91
   CMP + H2O -> Cytidine + Phosphate  (cytosol)
   Genes: pdag:4362423_01418 or bana:BARAN1_0251 or pdag:4362423_01728 or pdag:4362423_01681 or bhud:A6A11_03440 or vpn:A21D_00711 or amt:Amet_0542 or pdag:4362423_02114

54. ATP:cytidine 5'-phosphotransferase, EC 2.7.1.-, 2.7.1.213, 2.7.1.48
   ATP + Cytidine <-> ADP + CMP + H+  (cytosol)
   Genes: pdag:4362423_00166

55. GTP:cytidine 5'-phosphotransferase, EC 2.7.1.-, 2.7.1.48
   GTP + Cytidine <-> GDP + CMP + H+  (cytosol)
   Genes: pdag:4362423_00166

56. 5-Methylcytosine aminohydrolase, EC 3.5.4.1
   5-Methylcytosine + H2O + H+ <-> Thymine + NH3  (cytosol)
   Genes: bbay:A4V04_06110

57. Atp:2'-Deoxy-5-Hydroxymethylcytidine-5'-Diphosphate Phosphotransferase, EC 2.7.4.6
   2'-Deoxy-5-hydroxymethylcytidine-5'-diphosphate + ATP <-> 2'-Deoxy-5-hydroxymethylcytidine-5'-triphosphate + ADP  (cytosol)
   Genes: pdag:4362423_01208

58. UTP:RNA uridylyltransferase, EC 2.7.7.48, 2.7.7.52, 2.7.7.6
   PPi -> UTP  (cytosol)
   Genes: pdag:4362423_01271 or coo:CCU_27490 or pdag:4362423_01890 or pdag:4362423_01501 or pdag:4362423_01500

59. Ctp:Rna Cytidylyltransferase (Dna-Directed), EC 2.7.7.48, 2.7.7.6
   PPi -> CTP  (cytosol)
   Genes: pdag:4362423_01271 or coo:CCU_27490 or pdag:4362423_01890 or pdag:4362423_01501 or pdag:4362423_01500

60. OPRT, EC 2.4.2.10
   Orotidylic acid + PPi + H+ <-> Orotate + PRPP  (cytosol)
   Genes: pdag:4362423_01422

61. (S)-dihydroorotate:quinone oxidoreductase, EC 1.3.5.2
   S-Dihydroorotate + Chinone <-> Orotate + Quinol  (cytosol)
   Genes: pdag:4362423_00755

62. 2',3'-Cyclic UMP 3'-nucleotidohydrolase, EC 3.1.4.16
   2',3'-Cyclic UMP + H2O <-> 3'-UMP + H+  (cytosol)
   Genes: pdag:4362423_01372 or vpn:A21D_00711 or amt:Amet_0542

63. 3'-nucleotidase (3'-UMP), EC 3.1.3.6
   H2O + 3'-UMP -> Phosphate + Uridine  (cytosol)
   Genes: pdag:4362423_01372 or vpn:A21D_00711 or amt:Amet_0542

64. 2',3'-Cyclic CMP 3'-nucleotidohydrolase, EC 3.1.4.16
   2',3'-Cyclic CMP + H2O <-> 3'-CMP + H+  (cytosol)
   Genes: pdag:4362423_01372 or vpn:A21D_00711 or amt:Amet_0542

65. 3'-nucleotidase (3'-cMP), EC 3.1.3.6
   H2O + 3'-CMP -> Phosphate + Cytidine  (cytosol)
   Genes: pdag:4362423_01372 or vpn:A21D_00711 or amt:Amet_0542

66. Cytidine-5'-Monophosphate Phosphoribohydrolase, EC 3.2.2.10
   H2O + CMP <-> Cytosine + alpha-D-Ribose 5-phosphate  (cytosol)
   Genes: pdag:4362423_00878

67. Cytosine aminohydrolase, EC 3.5.4.1
   Cytosine + H2O + H+ -> NH3 + Uracil  (cytosol)
   Genes: bbay:A4V04_06110

68. ODCase, EC 4.1.1.23
   H+ + Orotidylic acid -> CO2 + UMP  (cytosol)
   Genes: pdag:4362423_00482

69. Beta-ureidopropionase, EC 3.5.1.6
   3-Ureidopropanoate + H2O + 2 H+ -> beta-Alanine + CO2 + NH3  (cytosol)
   Genes: pdag:4362423_01191

70. 3-Ureidoisobutyrate amidohydrolase, EC 3.5.1.6
   3-Ureidoisobutyrate + H2O + 2 H+ -> L-3-Amino-isobutyrate + CO2 + NH3  (cytosol)
   Genes: pdag:4362423_01191

71. Udpglucose Pyrophosphohydrolase, EC 3.6.1.45, 3.6.1.8, 3.6.1.9
   H2O + UDP-glucose -> 2 H+ + Glucose-1-phosphate + UMP  (cytosol)
   Genes: pdag:4362423_01603

72. Cytidylate Kinase, EC 2.7.4.14, 2.7.4.25
   ATP + CMP + H+ <-> ADP + CDP  (cytosol)
   Genes: pdag:4362423_00477

73. Polyribonucleotide:Phosphate Uridylyltransferase, EC 2.7.7.8
   Phosphate -> UDP  (cytosol)
   Genes: pdag:4362423_00336

74. Polyribonucleotide:Phosphate Cytidylyltransferase, EC 2.7.7.8
   Phosphate -> CDP  (cytosol)
   Genes: pdag:4362423_00336

75. 3-Hydroxypropionate:Nadp+ Oxidoreductase, EC 1.1.1.-, 1.1.1.298
   Hydracrylic acid + NADP <-> 3-Oxopropanoate + NADPH + H+  (cytosol)
   Genes: pdag:4362423_00809 or camp:CFT03427_0967

76. (Z)-3-ureidoacrylate-peracid amidohydrolase, EC 3.5.1.-, 3.5.1.110
   (2Z)-3-(carbamoylamino)prop-2-eneperoxoic acid + H2O <-> (2Z)-3-aminoprop-2-eneperoxoic acid + H+ + Carbamate  (cytosol)
   Genes: aff:H3L97_02205

77. Ureidoacrylate Amidohydrolase, EC 3.5.1.110
   (2Z)-3-(carbamoylamino)prop-2-enoate + H2O -> (2Z)-3-aminoprop-2-enoate + H+ + Carbamate  (cytosol)
   Genes: aff:H3L97_02205

Genes: msal:DSM43276_02439, halr:EFA46_010485, pdag:4362423_01093, pdag:4362423_00499, pdag:4362423_01105, sti:Sthe_0940, mesp:C1M53_11155, hhy:Halhy_5346, pdag:4362423_00159, rxy:Rxyl_3166, pdag:4362423_00002, pdag:4362423_00179, pdag:4362423_02091, gmo:NCTC11323_01424, pdag:4362423_01333, gsa:FOC50_08055, pdag:4362423_00406, cau:Caur_1621, pdag:4362423_01472, pdag:4362423_00643, pdag:4362423_00686, acf:AciM339_1486, pdag:4362423_02074, haxi:HAALTHF_04080n, pdag:4362423_01826, pdag:4362423_01829, lrr:N134_09020, pdag:4362423_01418, pdag:4362423_00968, bana:BARAN1_0251, pdag:4362423_01728, pdag:4362423_01681, bhud:A6A11_03440, vpn:A21D_00711, amt:Amet_0542, pdag:4362423_02114, pdag:4362423_02101, pdag:4362423_01347, pdag:4362423_00008, cst:CLOST_0588, pdag:4362423_01458, bbay:A4V04_06110, pdag:4362423_01208, pdag:4362423_01271, coo:CCU_27490, pdag:4362423_01890, pdag:4362423_01501, pdag:4362423_01500, dau:Daud_2046, pdag:4362423_00940, pdag:4362423_01471, sesp:BN6_03330, pdag:4362423_00166, pdag:4362423_01422, pdag:4362423_01372, hhm:BN341_18130, pdag:4362423_02062, pdag:4362423_00167, pdag:4362423_00878, pdag:4362423_00373, pdag:4362423_00482, pdag:4362423_01719, pdag:4362423_01596, pdag:4362423_01191, pdag:4362423_01603, pdag:4362423_00477, pdag:4362423_01402, pdag:4362423_00336, pdag:4362423_00809, camp:CFT03427_0967, aff:H3L97_02205, pdag:4362423_00755, mzi:HWN40_11365